Cardiolipin Biosynthesis CL(18:1(11Z)/20:1(11Z)/20:1(11Z)/22:1(13Z)) (SMP0099684, PW100707)

Organism: Drosophila melanogaster
Category: Metabolite Pathway / Metabolic

Description
Cardiolipin (CL) is an important component of the inner mitochondrial membrane where it constitutes about 20% of the total lipid composition. It is essential for the optimal function of numerous enzymes that are involved in mitochondrial energy metabolism (Wikipedia). Cardiolipin biosynthesis occurs mainly in the mitochondria, but there also exists an alternative synthesis route for CDP-diacylglycerol that takes place in the endoplasmic reticulum. This second route may supplement this pathway. All membrane-localized enzymes are coloured dark green in the image. First, dihydroxyacetone phosphate (or glycerone phosphate) from glycolysis is used by the cytosolic enzyme glycerol-3-phosphate dehydrogenase [NAD(+)] to synthesize sn-glycerol 3-phosphate. Second, the mitochondrial outer membrane enzyme glycerol-3-phosphate acyltransferase esterifies an acyl-group to the sn-1 position of sn-glycerol 3-phosphate to form 1-acyl-sn-glycerol 3-phosphate (lysophosphatidic acid or LPA). Third, the enzyme 1-acyl-sn-glycerol-3-phosphate acyltransferase converts LPA into phosphatidic acid (PA or 1,2-diacyl-sn-glycerol 3-phosphate) by esterifying an acyl-group to the sn-2 position of the glycerol backbone. PA is then transferred to the inner mitochondrial membrane to continue cardiolipin synthesis. Fourth, magnesium-dependent phosphatidate cytidylyltransferase catalyzes the conversion of PA into CDP-diacylglycerol. Fifth, CDP-diacylglycerol--glycerol-3-phosphate 3-phosphatidyltransferase synthesizes phosphatidylglycerophosphate (PGP). Sixth, phosphatidylglycerophosphatase and protein-tyrosine phosphatase dephosphorylates PGP to form phosphatidylglycerol (PG). Last, cardiolipin synthase catalyzes the synthesis of cardiolipin by transferring a phosphatidyl group from a second CDP-diacylglycerol to PG. It requires a divalent metal cation cofactor.

Proteins
Phosphatidate cytidylyltransferase (CdsA-RA, B6IDT4); BcDNA.GH07066 (mino, Q9Y137); 1-acyl-sn-glycerol-3-phosphate acyltransferase (Agpat1, Q9VYJ4); Glycerol-3-phosphate dehydrogenase [NAD(+)], cytoplasmic (Gpdh, Q9VML0); CDP-diacylglycerol--glycerol-3-phosphate 3-phosphatidyltransferase (PL D, Q9VE36); Phosphatidylglycerophosphatase and protein-tyrosine phosphatase 1 (PTPMT1, Q9VCI6); Probable cardiolipin synthase (CMP-forming) (CLS, Q9VBN4)

Metabolites
CDP-DG(18:1(11Z)/20:1(11Z)); CDP-DG(20:1(11Z)/22:1(13Z)); CL(18:1(11Z)/20:1(11Z)/20:1(11Z)/22:1(13Z)); Coenzyme A; Cytidine monophosphate; Cytidine triphosphate; Dihydroxyacetone phosphate; Glycerol 3-phosphate; Gondoyl-CoA; Hydrogen Ion; LPA(18:1(11Z)/0:0); NAD; NADH; PA(18:1(11Z)/20:1(11Z)); PG(18:1(11Z)/20:1(11Z)); PGP(18:1(11Z)/20:1(11Z)); Phosphate; Pyrophosphate; Water; cis-Vaccenoyl-CoA

Reactions
1. NADH + Dihydroxyacetone phosphate + Hydrogen Ion => NAD + Glycerol 3-phosphate; enzyme: Glycerol-3-phosphate dehydrogenase [NAD(+)], cytoplasmic (Gpdh)
2. Glycerol 3-phosphate + cis-Vaccenoyl-CoA => Coenzyme A + LPA(18:1(11Z)/0:0); enzyme: BcDNA.GH07066 (mino)
3. Gondoyl-CoA + LPA(18:1(11Z)/0:0) => Coenzyme A + PA(18:1(11Z)/20:1(11Z)); enzyme: 1-acyl-sn-glycerol-3-phosphate acyltransferase (Agpat1)
4. Transport: PA(18:1(11Z)/20:1(11Z)) [Mitochondrial Outer Membrane] => PA(18:1(11Z)/20:1(11Z)) [Mitochondrial Inner Membrane]
5. Cytidine triphosphate + PA(18:1(11Z)/20:1(11Z)) => Pyrophosphate + CDP-DG(18:1(11Z)/20:1(11Z)); enzyme: Phosphatidate cytidylyltransferase (CdsA-RA); EC 2.7.7.41
6. CDP-DG(18:1(11Z)/20:1(11Z)) + Glycerol 3-phosphate => Cytidine monophosphate + PGP(18:1(11Z)/20:1(11Z)); enzyme: CDP-diacylglycerol--glycerol-3-phosphate 3-phosphatidyltransferase (PL D); EC 2.7.8.5
7. Water + PGP(18:1(11Z)/20:1(11Z)) => PG(18:1(11Z)/20:1(11Z)) + Phosphate; enzyme: Phosphatidylglycerophosphatase and protein-tyrosine phosphatase 1 (PTPMT1)
8. PG(18:1(11Z)/20:1(11Z)) + CDP-DG(20:1(11Z)/22:1(13Z)) => Cytidine monophosphate + CL(18:1(11Z)/20:1(11Z)/20:1(11Z)/22:1(13Z)); enzyme: Probable cardiolipin synthase (CMP-forming) (CLS)

Linked pathways
Glycolysis via Dihydroxyacetone phosphate

References
PMID 21676256, PMID 22409430, PMID 21985965, PMID 10731132, PMID 12537568, PMID 12537572